Pyruvate metabolism in an organism or community that the file does not name
Subsystem of simCrashWS (franciscozorrilla/Chalmers-iGEM2018), a genome-scale metabolic model of an organism or community that the file does not name. It holds 4 reactions.
The model file names no subsystems; reactions are grouped by the subsystem or pathway that their identifiers have in BiGG, VMH, KEGG or MetaCyc, so a group may be only a fragment of its pathway.

- 2 Acetyl-CoA ⇌ Acetoacetyl-CoA + CoA in the system. acetyl CoA C acetyltransferase, no gene assigned.
- Acetyl-CoA + CO2 + 2 ferredoxin (reduced) 2[4Fe-4S] ⇌ CoA + 2 ferredoxin (oxidized) 2[4Fe-4S] + Pyruvate in the system. pyruvate_synthase, no gene assigned.
- ATP + CO2 + H2O + Pyruvate ⇌ ADP + Oxaloacetate + Phosphate in the system. pyruvate_carboxylase, no gene assigned.
- ATP + H2O + Pyruvate ⇌ AMP + Phosphoenolpyruvate + Phosphate in the system. phosphoenolpyruvate_synthase, no gene assigned.